Path2Models BMID000000141448: Porphyrin and chlorophyll metabolism
Organism: Staphylococcus aureus subsp. aureus MSHR1132
20 reactions and 17 genes.
The model assigns no subsystems; reactions are grouped by the KEGG pathway of their KEGG reaction, so a group may be only a fragment of its pathway. Arrows are two-way because the pipeline did not curate directions.

reaction | equation | compartment | EC | gene rule | PMID
protoheme IX farnesyltransferase | H2O + heme b + Farnesyl diphosphate <-> diphosphate(3-) + ferroheme o | intracellular | 2.5.1.- | cyoE | -
R07412 | ferroheme o <-> heme a | intracellular | - | SAMSHR1132_RS05030 | -
L-glutamate:tRNA(Glu) ligase (AMP-forming) | ATP + L-glutamate + tRNA(Glu) <-> diphosphate(3-) + AMP + L-glutamyl-tRNA(Glu) | intracellular | 6.1.1.17, 6.1.1.24 | gltX | -
L-glutamate-semialdehyde: NADP+ oxidoreductase(L-glutamyl-tRNA(Glu)-forming) | H(+) + NADPH + L-glutamyl-tRNA(Glu) <-> (S)-4-amino-5-oxopentanoic acid zwitterion + NADP(+) + tRNA(Glu) | intracellular | 1.2.1.70 | hemA | -
(S)-4-Amino-5-oxopentanoate 4,5-aminomutase | 5-aminolevulinate <-> (S)-4-amino-5-oxopentanoic acid zwitterion | intracellular | 5.4.3.8 | hemL or SAMSHR1132_RS09100 | -
protoheme ferro-lyase (protoporphyrin-forming) | 2 H(+) + heme b <-> Fe(2+) + Protoporphyrin | intracellular | 4.99.1.1 | hemH | -
Fe(II):oxygen oxidoreductase | 4 H(+) + 4 Fe(2+) + dioxygen <-> 4 Fe(3+) + 2 H2O | intracellular | 1.16.3.1 | ftnA | -
Hemoglobin:oxygen oxidoreductase (alpha-methylene-oxydizing, hydroxylating) | Fe(3+) + 3 H2O + carbon monoxide(1+) + biliverdin(2-) + FAD + globin <-> FADH2 + 3 dioxygen + hemoglobin | intracellular | 1.14.99.3 | isdG | -
protoporphyrinogen-IX:oxygen oxidoreductase | 3 hydrogen peroxide + Protoporphyrin <-> protoporphyrinogen(2-) + 3 dioxygen | intracellular | 1.3.3.4 | hemY | -
Coproporphyrinogen:oxygen oxidoreductase(decarboxylating) | 2 H(+) + dioxygen + coproporphyrinogen III(4-) <-> 2 CO(2) + 2 H2O + protoporphyrinogen(2-) | intracellular | 1.3.3.3 | hemW | -
coproporphyrinogen-III:S-adenosyl-L-methionine oxidoreductase(decarboxylating) | 2 CO(2) + 2 5'-deoxyadenosine + protoporphyrinogen(2-) + 2 L-methionine zwitterion <-> 2 S-adenosyl-L-methionine + coproporphyrinogen III(4-) | intracellular | 1.3.99.22 | hemW | -
S-adenosyl-L-methionine:uroporphyrin-III C-methyltransferase | H(+) + 2 S-adenosyl-L-homocysteine + dihydrosirohydrochlorin <-> 2 S-adenosyl-L-methionine + uroporphyrinogen III(8-) | intracellular | 2.1.1.107 | cobA | -
Uroporphyrinogen-III carboxy-lyase | 4 H(+) + uroporphyrinogen III(8-) <-> 4 CO(2) + coproporphyrinogen III(4-) | intracellular | 4.1.1.37 | hemE | -
Uroporphyrinogen I carboxy-lyase | 4 H(+) + uroporphyrinogen I <-> 4 CO(2) + coproporphyrinogen I | intracellular | 4.1.1.37 | hemE | -
Hydroxymethylbilane hydro-lyase(cyclizing) | H2O + uroporphyrinogen III(8-) <-> preuroporphyrinogen(8-) | intracellular | 4.2.1.75 | SAMSHR1132_RS07830 | -
porphobilinogen:(4-[2-carboxyethyl]-3-[carboxymethyl]pyrrol-2-yl)methyltransferase (hydrolysing) | H2O + 4 porphobilinogen(1-) <-> 4 NH4(+) + preuroporphyrinogen(8-) | intracellular | 2.5.1.61, 4.2.1.24, 4.3.1.8 | hemC | -
protoporphyrinogen IX:menaquinone oxidoreductase | Protoporphyrin + 3 Menaquinol <-> protoporphyrinogen(2-) + 3 Menaquinone | intracellular | 1.3.5.3 | hemY | -
S-Adenosyl-L-methionine:uroporphyrin-III C-methyltransferase | H(+) + 2 H(+) + siroheme <-> Fe(2+) + sirohydrochlorin | intracellular | 4.99.1.4 | SAMSHR1132_RS12910 | -
S-Adenosyl-L-methionine:uroporphyrin-III C-methyltransferase | H(+) + NADH(2-) + sirohydrochlorin <-> NAD(+) + dihydrosirohydrochlorin | intracellular | 1.3.1.76, 2.1.1.107 | SAMSHR1132_RS12910 | -
5-aminolevulinate hydro-lyase (adding 5-aminolevulinate and cyclizing; porphobilinogen-forming) | H(+) + 2 H2O + porphobilinogen(1-) <-> 2 5-aminolevulinate | intracellular | 4.2.1.24 | hemB | -

Genes: hemW, cyoE, hemH, ftnA, hemY, hemE, SAMSHR1132_RS07830, cobA, hemC, hemB, hemL, SAMSHR1132_RS09100, hemA, SAMSHR1132_RS12910, SAMSHR1132_RS05030, isdG, gltX